Biosynthesis of siderophore group nonribosomal peptides in Cellulomonas flavigena (strain ATCC 482 / DSM 20109 / NCIB 8073 / NRS 134)
Subsystem of Path2Models BMID000000140743, a genome-scale metabolic model of Cellulomonas flavigena (strain ATCC 482 / DSM 20109 / NCIB 8073 / NRS 134). It holds 1 reaction and 2 genes.
The model assigns no subsystems; reactions are grouped by the KEGG pathway of their KEGG reaction, so a group may be only a fragment of its pathway. Arrows are two-way because the pipeline did not curate directions.

- chorismate(2-) <=> isochorismate(2-) in the intracellular. chorismate hydroxymutase (EC 5.4.4.2, 5.4.99.6), encoded by Cfla_2720 or MetaCyc_GHDJ_2766_MONOMER. KEGG R01717.

Genes: Cfla_2720, MetaCyc_GHDJ_2766_MONOMER